One subsystem of Gut microbiome atlas model msp_0577, a genome-scale metabolic model of [Clostridium] sp. CAG:1013 (metagenomic species pangenome msp_0577): 7 reactions.
The model file names no subsystems; reactions are grouped by the subsystem or pathway that their identifiers have in BiGG, VMH, KEGG or MetaCyc, so a group may be only a fragment of its pathway.

- H2O + Acetyl-CoA + 3-Methyl-2-oxobutanoate → CoA + H+ + 2-Isopropylmalate in the cytosol. 3-Carboxy-3-hydroxy-4-methylpentanoate 3-methyl-2-oxobutanoate-lyase (EC 2.3.3.13, 4.1.3.12), no gene assigned.
- 2-Isopropylmalate ⇌ H2O + 2-Isopropylmaleate in the cytosol. 2-Isopropylmalate hydro-lyase (EC 4.2.1.33), no gene assigned.
- 3-Isopropylmalate ⇌ H2O + 2-Isopropylmaleate in the cytosol. 3-Isopropylmalate hydro-lyase (EC 4.2.1.33), no gene assigned.
- D-Citramalate ⇌ H2O + Citraconate in the cytosol. (R)-2-Methylmalate hydro-lyase (EC 4.2.1.35), no gene assigned.
- H2O + Citraconate ⇌ D-erythro-3-Methylmalate in the cytosol. rxn02751, no gene assigned.
- 2,3-Dihydroxy-3-methylvalerate → H2O + 3MOP in the cytosol. (R)-2,3-Dihydroxy-3-methylpentanoate hydro-lyase (EC 4.2.1.9), no gene assigned.
- Pyruvate + H+ + 2-Oxobutyrate → CO2 + 2-Aceto-2-hydroxybutanoate in the cytosol. 2-aceto-2-hydroxybutanoate synthase (EC 4.1.3.18), no gene assigned.

Subsystem: Valine, leucine and isoleucine biosynthesis